Path2Models BMID000000140931: Carbon fixation pathways in prokaryotes
Organism: Elusimicrobium minutum (strain Pei191)
16 reactions and 28 genes.
The model assigns no subsystems; reactions are grouped by the KEGG pathway of their KEGG reaction, so a group may be only a fragment of its pathway. Arrows are two-way because the pipeline did not curate directions.

1. (S)-malate hydro-lyase (fumarate-forming) (MNXR2338_i), EC 4.2.1.2
   H2O + fumarate(2-) ⇌ (S)-malate  (intracellular)
   Genes: Emin_0297 or Emin_0298 or MetaCyc_GHM0_309_MONOMER

2. (S)-malate:NAD+ oxidoreductase (MNXR3464_i), EC 1.1.1.299, 1.1.1.37, 1.1.1.38
   H(+) + NADH(2-) + oxaloacetate ⇌ NAD(+) + (S)-malate  (intracellular)
   Genes: MetaCyc_GHM0_299_MONOMER

3. 5-methyltetrahydrofolate:NAD+ oxidoreductase (MNXR3644_i), EC 1.5.1.20
   H(+) + NADH(2-) + (6R)-5,10-methylenetetrahydrofolate ⇌ 5-methyltetrahydrofolate(2-) + NAD(+)  (intracellular)

4. Acetyl-CoA:carbon-dioxide ligase (ADP-forming) (MNXR358_i), EC 6.4.1.2
   H(+) + malonyl-CoA(5-) + ADP + phosphate ⇌ acetyl-CoA(4-) + ATP + bicarbonate  (intracellular)
   Genes: Emin_0415 or Emin_1183

5. pyruvate:ferredoxin 2-oxidoreductase (CoA-acetylating) (MNXR56605_i), EC 1.2.7.-, 1.2.7.1
   H(+) + CO(2) + reduced ferredoxin + acetyl-CoA(4-) ⇌ CoA + oxidized ferredoxin + pyruvate  (intracellular)
   Genes: Emin_1363 or Emin_0806 or MetaCyc_GHM0_837_MONOMER

6. 2-oxoglutarate:ferredoxin oxidoreductase (decarboxylating) (MNXR3972_i), EC 1.2.7.3
   2 H(+) + CO(2) + 2 reduced ferredoxin + succinyl-CoA(5-) ⇌ CoA + 2 oxidized ferredoxin + 2-oxoglutarate  (intracellular)
   Genes: Emin_1475 or Emin_1476 or Emin_1477 or Emin_1478 or Emin_1363

7. Isocitrate:NADP+ oxidoreductase (decarboxylating) (MNXR31729_i), EC 1.1.1.42
   CO(2) + 2-oxoglutarate + NADPH ⇌ NADP(+) + isocitrate(3-)  (intracellular)
   Genes: Emin_0404

8. 5,10-methylenetetrahydrofolate:NADP+ oxidoreductase (MNXR3642_i), EC 1.5.1.5
   (6R)-5,10-methylenetetrahydrofolate + NADP(+) ⇌ (6R)-5,10-methenyltetrahydrofolate + NADPH  (intracellular)
   Genes: Emin_0264 or MetaCyc_GHM0_274_MONOMER

9. 5,10-Methenyltetrahydrofolate 5-hydrolase (decyclizing) (MNXR3641_i), EC 3.5.4.9, 6.3.4.3
   H2O + (6R)-5,10-methenyltetrahydrofolate ⇌ H(+) + 10-formyltetrahydrofolate(2-)  (intracellular)
   Genes: Emin_0264 or MetaCyc_GHM0_274_MONOMER

10. Formate:tetrahydrofolate ligase (ADP-forming) (MNXR2319_i), EC 3.5.4.9, 6.3.4.3
   ATP + formate + (6S)-5,6,7,8-tetrahydrofolate ⇌ 10-formyltetrahydrofolate(2-) + ADP + phosphate  (intracellular)
   Genes: Emin_1052 or Emin_0522 or Emin_0523 or MetaCyc_GHM0_1086_MONOMER

11. ATP:pyruvate,phosphate phosphotransferase (MNXR4389_i), EC 2.7.9.1
   pyruvate + ATP + phosphate ⇌ H(+) + diphosphate(3-) + AMP + phosphoenolpyruvate  (intracellular)
   Genes: Emin_0344 or MetaCyc_GHM0_358_MONOMER

12. phosphate:oxaloacetate carboxy-lyase (adding phosphate;phosphoenolpyruvate-forming) (MNXR4381_i), EC 4.1.1.31
   H(+) + oxaloacetate + phosphate ⇌ CO(2) + H2O + phosphoenolpyruvate  (intracellular)
   Genes: Emin_0748

13. ATP:pyruvate,water phosphotransferase (MNXR4414_i), EC 2.7.9.2
   H2O + pyruvate + ATP ⇌ 2 H(+) + AMP + phosphoenolpyruvate + phosphate  (intracellular)
   Genes: Emin_0558

14. acetyl-CoA:phosphate acetyltransferase (MNXR4502_i), EC 2.3.1.8
   CoA + acetyl phosphate(2-) ⇌ acetyl-CoA(4-) + phosphate  (intracellular)
   Genes: MetaCyc_GHM0_1405_MONOMER

15. ATP:acetate phosphotransferase (MNXR390_i), EC 2.7.2.1, 2.7.2.15
   acetyl phosphate(2-) + ADP ⇌ acetate + ATP  (intracellular)
   Genes: Emin_0720 or MetaCyc_GHM0_745_MONOMER

16. citrate hydro-lyase (cis-aconitate-forming) (MNXR443_i), EC 4.2.1.3, 4.2.1.4
   H2O + cis-aconitate(3-) ⇌ citrate  (intracellular)
   Genes: MetaCyc_GHM0_419_MONOMER

Genes: Emin_1475, Emin_1476, Emin_1477, Emin_1478, Emin_1363, Emin_0297, Emin_0298, MetaCyc_GHM0_309_MONOMER, Emin_0344, MetaCyc_GHM0_358_MONOMER, Emin_0415, Emin_1183, Emin_0720, MetaCyc_GHM0_745_MONOMER, Emin_0264, MetaCyc_GHM0_274_MONOMER, Emin_1052, Emin_0522, Emin_0523, MetaCyc_GHM0_1086_MONOMER, Emin_0806, MetaCyc_GHM0_837_MONOMER, Emin_0748, Emin_0558, Emin_0404, MetaCyc_GHM0_299_MONOMER, MetaCyc_GHM0_419_MONOMER, MetaCyc_GHM0_1405_MONOMER